De Novo Triacylglycerol Biosynthesis TG(i-22:0/i-22:0/13:0) (SMP0107952, PW108993)

Organism: Rattus norvegicus
Category: Metabolic

Summary
A triglyceride (TG, triacylglycerol, TAG, or triacylglyceride) is an ester derived from glycerol and three fatty acids. Triglycerides are the main constituents of body fat in humans and other animals, as well as vegetable fat. They are also present in the blood to enable the bidirectional transference of adipose fat and blood glucose from the liver, and are a major component of human skin oils (Wikipedia). De novo biosynthesis of triglycerides is also known as the phosphatidic acid pathway, and it is mainly associated with the liver and adipose tissue. All membrane-localized enzymes are coloured dark green in the image. First, dihydroxyacetone phosphate (or glycerone phosphate) from glycolysis is used by the cytosolic enzyme glycerol-3-phosphate dehydrogenase [NAD(+)] to synthesize sn-glycerol 3-phosphate. Second, the mitochondrial outer membrane enzyme glycerol-3-phosphate acyltransferase esterifies an acyl-group to the sn-1 position of sn-glycerol 3-phosphate to form 1-acyl-sn-glycerol 3-phosphate (lysophosphatidic acid or LPA). The next three steps are localized to the endoplasmic reticulum membrane. The enzyme 1-acyl-sn-glycerol-3-phosphate acyltransferase converts LPA into phosphatidic acid (1,2-diacyl-sn-glycerol 3-phosphate) by esterifying an acyl-group to the sn-2 position of the glycerol backbone. Next, magnesium-dependent phosphatidate phosphatase catalyzes the conversion of phosphatidic acid into diacylglycerol. Last, the enzyme diacylglycerol O-acyltransferase synthesizes triacylglycerol from diacylglycerol and a fatty acyl-CoA.

Steps
1. NADH + Dihydroxyacetone phosphate + Hydrogen Ion => NAD + Glycerol 3-phosphate; catalysed by Glycerol-3-phosphate dehydrogenase [NAD(+)], cytoplasmic (Gpd1l)
2. Isodocosanoyl-CoA + Glycerol 3-phosphate => Coenzyme A + LPA(i-22:0/0:0); catalysed by Glycerol-3-phosphate acyltransferase 2, mitochondrial (Gpat2)
3. Transport: LPA(i-22:0/0:0) [Mitochondrial Outer Membrane] => LPA(i-22:0/0:0) [Endoplasmic Reticulum Membrane]
4. LPA(i-22:0/0:0) + Isodocosanoyl-CoA => Coenzyme A + PA(i-22:0/i-22:0); catalysed by 1-acylglycerol-3-phosphate O-acyltransferase 1
5. Water + PA(i-22:0/i-22:0) => DG(i-22:0/i-22:0/0:0) + Phosphate; catalysed by Lipin 2
6. DG(i-22:0/i-22:0/0:0) + Tridecanoyl-CoA => Coenzyme A + TG(i-22:0/i-22:0/13:0); catalysed by Diacylglycerol O-acyltransferase (Dgat1)

Linked pathways
Glycolysis via Dihydroxyacetone phosphate

Proteins
Glycerol-3-phosphate dehydrogenase [NAD(+)] (Gpd1l, D3ZAP9); Glycerol-3-phosphate acyltransferase 2, mitochondrial (Gpat2, D3ZI76); 1-acylglycerol-3-phosphate O-acyltransferase 1; Lipin 2; Diacylglycerol O-acyltransferase 1 (Dgat1, Q9ERM3)

Metabolites
Coenzyme A; DG(i-22:0/i-22:0/0:0); Dihydroxyacetone phosphate; Glycerol 3-phosphate; Hydrogen Ion; Isodocosanoyl-CoA; LPA(i-22:0/0:0); NAD; NADH; PA(i-22:0/i-22:0); Phosphate; TG(i-22:0/i-22:0/13:0); Tridecanoyl-CoA; Water